Nitrogen metabolism in an organism or community that the file does not name
Subsystem of gapfilled_cpd00067_c0 (C-CoMP-STC/GEM-mit1002), a genome-scale metabolic model of an organism or community that the file does not name. It holds 6 reactions and 5 genes.
The model file names no subsystems; reactions are grouped by the subsystem or pathway that their identifiers have in BiGG, VMH, KEGG or MetaCyc, so a group may be only a fragment of its pathway.

- H+ + H2CO3 ⇌ H2O + CO2 in the cytosol. carbonate hydro-lyase (carbon-dioxide-forming) (EC 4.2.1.1), encoded by 1093.
- H+ + H2CO3 + Cyanate ⇌ CO2 + Carbamate in the cytosol. Cyanate C-N-lyase (EC 4.2.1.104), encoded by 1465.
- 2 H+ + Carbamate → CO2 + NH3 in the cytosol. carbamate hydro-lyase (EC 3.5.1.110, 4.2.1.104), no gene assigned.
- 2 H2O + NH3 + 6 Oxidizedferredoxin ⇌ 7 H+ + Nitrite + 6 Reducedferredoxin in the cytosol. Ammonia:ferredoxin oxidoreductase (EC 1.7.7.1), no gene assigned.
- 3 NADH + 5 H+ + Nitrite → 2 H2O + 3 NAD + NH3 in the cytosol. ammonium-hydroxide:NADP+ oxidoreductase (EC 1.6.6.-, 1.7.1.15, 1.7.1.4), encoded by 681 and 679 and 680.
- 3 NADPH + 5 H+ + Nitrite → 2 H2O + 3 NADP + NH3 in the cytosol. Nitrite reductase (NAD(P)H) (EC 1.7.1.4), encoded by 679 or 680.

Genes: 681, 679, 680, 1093, 1465